One subsystem of blankName (JBiaggi/GECKO), a genome-scale metabolic model of Yarrowia lipolytica CLIB122: 3 reactions and 5 genes.

1. hydrogen peroxide reductase (thioredoxin)
   hydrogen peroxide + TRX1 → 2 H2O + TRX1-disulphide  (cytoplasm)
   Genes: YALI0B15125g and YALI0F01496g

2. hydrogen peroxide reductase (thioredoxin)
   hydrogen peroxide + TRX1 → 2 H2O + TRX1-disulphide  (mitochondrion)
   Genes: (YALI0F08195g and YALI0F01496g) or YALI0E23540g

3. hydrogen peroxide reductase (thioredoxin)
   hydrogen peroxide + TRX1 → 2 H2O + TRX1-disulphide  (peroxisome)
   Genes: YALI0E25091g and YALI0F01496g

Genes: YALI0B15125g, YALI0F01496g, YALI0F08195g, YALI0E23540g, YALI0E25091g

Subsystem: Thioredoxin